One subsystem of EMBL GEMs Acinetobacter junii 65, a genome-scale metabolic model of Acinetobacter junii 65: 15 reactions and 15 genes.
The model file names no subsystems; reactions are grouped by the subsystem or pathway that their identifiers have in BiGG, VMH, KEGG or MetaCyc, so a group may be only a fragment of its pathway.

1. Allantoate amidinohydrolase  reversible, EC 3.5.3.4
   Allantoate + H2O <=> (-)-Ureidoglycolate + Urea  (cytosol)
   Genes: WP_005402797.1

2. Phosphoribosylpyrophosphate synthetase, EC 2.7.6.1
   ATP + Alpha-D-Ribose 5-phosphate <=> AMP + H+ + 5-Phospho-alpha-D-ribose 1-diphosphate  (cytosol)
   Genes: H2677_RS03950 [WP_004913997_1] or WP_075696135.1

3. ATP phosphoribosyltransferase, EC 2.4.2.17
   ATP + 5-Phospho-alpha-D-ribose 1-diphosphate => Diphosphate + 1-(5-Phosphoribosyl)-ATP  (cytosol)
   Genes: WP_039048006.1

4. Phosphoribosyl-ATP pyrophosphatase, EC 3.6.1.31
   H2O + 1-(5-Phosphoribosyl)-ATP => H+ + Diphosphate + 1-(5-Phosphoribosyl)-AMP  (cytosol)

5. Phosphoribosyl-AMP cyclohydrolase, EC 3.5.4.19
   H2O + 1-(5-Phosphoribosyl)-AMP => 1-(5-Phosphoribosyl)-5-[(5-phosphoribosylamino)methylideneamino]imidazole-4-carboxamide  (cytosol)
   Genes: WP_005403584.1

6. 1-(5-phosphoribosyl)-5-[(5-phosphoribosylamino)methylideneamino)imidazole-4-carboxamide isomerase, EC 5.3.1.16
   1-(5-Phosphoribosyl)-5-[(5-phosphoribosylamino)methylideneamino]imidazole-4-carboxamide <=> 5-[(5-phospho-1-deoxyribulos-1-ylamino)methylideneamino]-1-(5-phosphoribosyl)imidazole-4-carboxamide  (cytosol)
   Genes: WP_004909768.1

7. Imidazole-glycerol-3-phosphate synthase, EC 4.1.3.-
   L-Glutamine + 5-[(5-phospho-1-deoxyribulos-1-ylamino)methylideneamino]-1-(5-phosphoribosyl)imidazole-4-carboxamide => 5-Amino-1-(5-Phospho-D-ribosyl)imidazole-4-carboxamide + D-erythro-1-(Imidazol-4-yl)glycerol 3-phosphate + L-Glutamate + H+  (cytosol)
   Genes: hisF [WP_004812244_1] and WP_042893150.1

8. Imidazoleglycerol-phosphate dehydratase, EC 4.2.1.19
   D-erythro-1-(Imidazol-4-yl)glycerol 3-phosphate => H2O + 3-(Imidazol-4-yl)-2-oxopropyl phosphate  (cytosol)
   Genes: hisB [WP_004877928_1]

9. Histidinol-phosphate transaminase, EC 2.6.1.9
   L-Glutamate + 3-(Imidazol-4-yl)-2-oxopropyl phosphate => 2-Oxoglutarate + L-Histidinol phosphate  (cytosol)
   Genes: WP_042892934.1

10. Histidinol-phosphatase, EC 3.1.3.15
   H2O + L-Histidinol phosphate => L-Histidinol + Phosphate  (cytosol)

11. Histidinol dehydrogenase, EC 1.1.1.23
   H2O + L-Histidinol + 2 NAD+ => 3 H+ + L-Histidine + 2 NADH  (cytosol)
   Genes: WP_042892937.1

12. Histidase r, EC 4.3.1.3
   L-Histidine => Ammonium + Urocanate  (cytosol)
   Genes: WP_042892889.1

13. Urocanase, EC 4.2.1.49
   H2O + Urocanate => 4-Imidazolone-5-propanoate  (cytosol)
   Genes: WP_042892886.1

14. Imidazolonepropionase, EC 3.5.2.7
   H2O + 4-Imidazolone-5-propanoate => H+ + N-Formimidoyl-L-glutamate  (cytosol)
   Genes: WP_075696393.1

15. Formimidoylglutamase, EC 3.5.3.8
   H+ + H2O + N-Formimidoyl-L-glutamate => L-Glutamate + Formamide  (cytosol)
   Genes: WP_042892896.1

Genes: WP_005402797.1, WP_039048006.1, WP_042892896.1, WP_042892889.1, WP_042892937.1, WP_042892934.1, hisF, WP_042893150.1, hisB, WP_075696393.1, WP_005403584.1, WP_004909768.1, H2677_RS03950, WP_075696135.1, WP_042892886.1

Subsystem: Histidine metabolism